# Fatty acid biosynthesis - Acinetobacter sp. LF10
KEGG pathway aclf00061
Organism: Acinetobacter sp. LF10 (Prokaryotes > Bacteria > other Gammaproteobacteria > Acinetobacter)
The steps and any description are KEGG's general ones. This genome's genes are matched to them by orthology.
Only part of this genome's gene assignments is listed here.
Class: Metabolism > Lipid metabolism

## Reactions
  Acetyl-[acyl-carrier protein] + Malonyl-[acyl-carrier protein] => Acetoacetyl-[acp]. Acetyl-[acyl-carrier protein] + Malonyl-[acyl-carrier protein] <=> Acetoacetyl-[acp] + CO2 + Acyl-carrier protein (R04355, EC 2.3.1.41). Catalysed by 3-oxoacyl-[acyl-carrier-protein] synthase I: ACN19N_03810.
  Butyryl-[acp] + Malonyl-[acyl-carrier protein] => 3-Oxohexanoyl-[acp]. Butyryl-[acp] + Malonyl-[acyl-carrier protein] <=> 3-Oxohexanoyl-[acp] + CO2 + Acyl-carrier protein (R04952, EC 2.3.1.41). Catalysed by 3-oxoacyl-[acyl-carrier-protein] synthase I: ACN19N_03810.
  Hexanoyl-[acp] + Malonyl-[acyl-carrier protein] => 3-Oxooctanoyl-[acp]. Hexanoyl-[acp] + Malonyl-[acyl-carrier protein] <=> 3-Oxooctanoyl-[acp] + CO2 + Acyl-carrier protein (R04957, EC 2.3.1.41). Catalysed by 3-oxoacyl-[acyl-carrier-protein] synthase I: ACN19N_03810.
  Octanoyl-[acp] + Malonyl-[acyl-carrier protein] => 3-Oxodecanoyl-[acp]. Octanoyl-[acp] + Malonyl-[acyl-carrier protein] <=> 3-Oxodecanoyl-[acp] + CO2 + Acyl-carrier protein (R04960, EC 2.3.1.41). Catalysed by 3-oxoacyl-[acyl-carrier-protein] synthase I: ACN19N_03810.
  Decanoyl-[acp] + Malonyl-[acyl-carrier protein] => 3-Oxododecanoyl-[acp]. Decanoyl-[acp] + Malonyl-[acyl-carrier protein] <=> 3-Oxododecanoyl-[acp] + CO2 + Acyl-carrier protein (R04963, EC 2.3.1.41). Catalysed by 3-oxoacyl-[acyl-carrier-protein] synthase I: ACN19N_03810.
  Dodecanoyl-[acyl-carrier protein] + Malonyl-[acyl-carrier protein] => 3-Oxotetradecanoyl-[acp]. Dodecanoyl-[acyl-carrier protein] + Malonyl-[acyl-carrier protein] <=> 3-Oxotetradecanoyl-[acp] + CO2 + Acyl-carrier protein (R04726, EC 2.3.1.41). Catalysed by 3-oxoacyl-[acyl-carrier-protein] synthase I: ACN19N_03810.
  Tetradecanoyl-[acp] + Malonyl-[acyl-carrier protein] => 3-Oxohexadecanoyl-[acp]. Tetradecanoyl-[acp] + Malonyl-[acyl-carrier protein] <=> 3-Oxohexadecanoyl-[acp] + CO2 + Acyl-carrier protein (R04968, EC 2.3.1.41). Catalysed by 3-oxoacyl-[acyl-carrier-protein] synthase I: ACN19N_03810.
  Acetyl-CoA <=> Malonyl-CoA. ATP + Acetyl-CoA + HCO3- <=> ADP + Orthophosphate + Malonyl-CoA (R00742, EC 6.4.1.2). Catalysed by acetyl-CoA carboxylase, biotin carboxylase subunit: accC (ACN19N_08670); acetyl-CoA carboxylase carboxyl transferase subunit beta: accD (ACN19N_12380); acetyl-CoA carboxylase biotin carboxyl carrier protein: accB (ACN19N_08665).
  Acyl-[acyl-carrier protein] + Malonyl-[acyl-carrier protein] => 3-Oxoacyl-[acyl-carrier protein]. Acyl-[acyl-carrier protein] + Malonyl-[acyl-carrier protein] <=> 3-Oxoacyl-[acyl-carrier protein] + CO2 + Acyl-carrier protein (R02768, EC 2.3.1.41). Catalysed by 3-oxoacyl-[acyl-carrier-protein] synthase I: ACN19N_03810.
  Hexadecanoyl-[acp] + Malonyl-[acyl-carrier protein] => 3-Oxostearoyl-[acp]. Hexadecanoyl-[acp] + Malonyl-[acyl-carrier protein] <=> 3-Oxostearoyl-[acp] + Acyl-carrier protein + CO2 (R07762, EC 2.3.1.41). Catalysed by 3-oxoacyl-[acyl-carrier-protein] synthase I: ACN19N_03810.
